One subsystem of AGORA2 Staphylococcus aureus M0280, a genome-scale metabolic model of Staphylococcus aureus M0280, version 2.01: 22 reactions and 26 genes.

1. aldehyde dehydrogenase (aminoacetaldehyde, nad[c]), EC 1.2.1.3
   Aminoacetaldehyde + H2O + NAD+ ⇌ Glycine + 2 H+ + NADH  (cytosol)
   Genes: UGO_RS10140 or UGO_RS11045

2. acetoin dehydrogenase, EC 1.1.1.5
   (R)-Acetoin + NAD+ → Diacetyl + H+ + NADH  (cytosol)
   Genes: UGO_RS14520

3. 2-Oxogluterate synthase, EC 1.2.4.2, 1.8.1.4, 2.3.1.61
   CO2 + NADH + Succinyl-CoA → 2-Oxoglutarate + CoA + NAD+  (cytosol)
   Genes: UGO_RS07020 or UGO_RS07015

4. alcohol dehydrogenase (glycerol), EC 1.1.1.1
   D-Glyceraldehyde + H+ + NADH ⇌ Glycerol + NAD+  (cytosol)
   Genes: UGO_RS14630 or UGO_RS16810

5. Dihydroxyacetone phosphotransferase, EC 2.7.1.121
   glycerone + Phosphoenolpyruvate → Dihydroxyacetone phosphate + Pyruvate  (cytosol)
   Genes: UGO_RS17035 or UGO_RS17035 or UGO_RS17030 or UGO_RS17025

6. D-Lactate Dehydrogenase, EC 1.1.1.28
   D-lactate + NAD+ ⇌ H+ + NADH + Pyruvate  (cytosol)
   Genes: UGO_RS13005 or UGO_RS13185

7. pyruvate formate lyase, EC 2.3.1.54
   CoA + Pyruvate → Acetyl-CoA + Formate  (cytosol)
   Genes: UGO_RS15010 or UGO_RS15015

8. acetaldehyde dehydrogenase (acetylating), EC 1.2.1.10
   Acetaldehyde + CoA + NAD+ ⇌ Acetyl-CoA + H+ + NADH  (cytosol)
   Genes: UGO_RS14630

9. Acetyl-CoA:carbon-dioxide ligase (ADP-forming), EC 6.4.1.2
   Acetyl-CoA + Carboxybiotin-carboxyl-carrier protein → Holocarboxylase (biotin covalent bound to Lys residue of apoC) + Malonyl-CoA  (cytosol)
   Genes: UGO_RS08710 and UGO_RS08705

10. phosphotransacetylase, EC 2.3.1.8
   Acetyl-CoA + phosphate ⇌ Acetyl phosphate + CoA  (cytosol)
   Genes: UGO_RS16725

11. acetate kinase, EC 2.7.2.1
   Acetate + ATP ⇌ Acetyl phosphate + ADP  (cytosol)
   Genes: UGO_RS08760

12. acylphosphatase (2), EC 3.6.1.7
   Acetyl phosphate + H2O → Acetate + H+ + phosphate  (cytosol)
   Genes: UGO_RS06975

13. pyruvate oxidase, EC 1.2.2.2
   H2O + Pyruvate + Ubiquinone-8 → Acetate + CO2 + Ubiquinol-8  (cytosol)
   Genes: UGO_RS13085 or UGO_RS13085

14. pyruvate decarboxylase, EC 4.1.1.1
   H+ + Pyruvate → Acetaldehyde + CO2  (cytosol)
   Genes: UGO_RS14825

15. Hydroxyacylglutathione Hydrolase, EC 3.1.2.6
   H2O + (R)-S-lactoylglutathionate(1-) → Reduced glutathione + H+ + D-lactate  (cytosol)
   Genes: UGO_RS07965

16. D-Lactate dehydrogenase irreversible, EC 1.1.2.4, 1.1.2.5
   2 Ferricytochrome c + D-lactate → 2 Ferrocytochrome C + 2 H+ + Pyruvate  (cytosol)
   Genes: UGO_RS13185 or UGO_RS13005

17. D-lactate dehydrogenase, EC 1.1.2.4
   D-lactate + Ubiquinone-8 → Pyruvate + Ubiquinol-8  (cytosol)
   Genes: UGO_RS13005 or UGO_RS13185

18. Lactaldehyde Dehydrogenase, EC 1.2.1.22
   H2O + (S)-lactaldehyde + NAD+ → 2 H+ + L-lactate + NADH  (cytosol)
   Genes: UGO_RS14725

19. L-Lactate dehydrogenase, irreversible
   2 Ferricytochrome c + L-lactate → 2 Ferrocytochrome C + 2 H+ + Pyruvate  (cytosol)
   Genes: UGO_RS15085 or UGO_RS13395

20. L-Lactate dehydrogenase (ubiquinone), EC 1.1.2.3
   L-lactate + Ubiquinone-8 → Pyruvate + Ubiquinol-8  (cytosol)
   Genes: UGO_RS15085 or UGO_RS13395

21. L-Lactate dehydrogenase (menaquinone), EC 1.1.2.3
   L-lactate + Menaquinone 8 → Menaquinol 8 + Pyruvate  (cytosol)
   Genes: UGO_RS13395 or UGO_RS15085

22. Malic Enzyme (NADP), EC 1.1.1.40
   L-malate + NADP+ → CO2 + NADPH + Pyruvate  (cytosol)
   Genes: UGO_RS08715

Subsystem: Pyruvate metabolism